Valine, leucine and isoleucine degradation in Prevotella amnii CRIS 21A-A
Subsystem of 679191.3 (emmamglass/ProbioticsAndWomensHealth), a genome-scale metabolic model of Prevotella amnii CRIS 21A-A. It holds 10 reactions and 4 genes.
The model file names no subsystems; reactions are grouped by the subsystem or pathway that their identifiers have in BiGG, VMH, KEGG or MetaCyc, so a group may be only a fragment of its pathway.
The model names genes by KEGG entries, such as don:BSK21_08400. These are probably homologs, not this organism's own genes.

- Propionyl-CoA + ATP + H2CO3 → D-methylmalonyl-CoA + ADP + Phosphate + H+ in the cytosol. Propionyl-Coa Carboxylase (EC 6.4.1.3), encoded by don:BSK21_08400.
- Isovaleryl-CoA + FAD ⇌ Dimethylacryloyl-CoA + FADH2 in the cytosol. Isovaleryl-Coa Dehydrogenase (EC 1.3.8.4, 1.3.99.10, 1.3.99.3), encoded by laj:A0128_11770.
- L-Valine + 2-Oxoglutarate ⇌ L-Glutamate + 3-Methyl-2-oxobutanoate in the cytosol. Valine Transaminase (EC 2.6.1.42, 2.6.1.6), encoded by pdn:HMPREF9137_1664.
- L-Isoleucine + 2-Oxoglutarate ⇌ 3MOP + L-Glutamate in the cytosol. Isoleucine Transaminase (EC 2.6.1.42), encoded by pdn:HMPREF9137_1664.
- L-Leucine + 2-Oxoglutarate ⇌ 4MOP + L-Glutamate in the cytosol. BRANCHED-CHAINAMINOTRANSFERLEU-RXN (EC 2.6.1.42, 2.6.1.6, 2.6.1.67), encoded by pdn:HMPREF9137_1664.
- TPP + H+ + 4MOP ⇌ 3-Methyl-1-hydroxybutyl-TPP + CO2 in the cytosol. 3-methyl-2-oxobutanoate dehydrogenase, 4-Methyl-2-oxopentanoate transforming (EC 1.2.4.4), encoded by stq:Spith_2022.
- TPP + H+ + 3MOP ⇌ 2-Methyl-1-hydroxybutyl-TPP + CO2 in the cytosol. 3-methyl-2-oxobutanoate dehydrogenase, 3-Methyl-2-oxopentanoate transforming (EC 1.2.4.4), encoded by stq:Spith_2022.
- TPP + H+ + 3-Methyl-2-oxobutanoate ⇌ CO2 + 2-Methyl-1-hydroxypropyl-TPP in the cytosol. 3-methyl-2-oxobutanoate dehydrogenase (EC 1.2.4.4), encoded by stq:Spith_2022.
- 2-Methyl-1-hydroxypropyl-TPP + Lipoamide ⇌ TPP + S-(2-Methylpropionyl)-dihydrolipoamide in the cytosol. 3-methyl-2-oxobutanoate dehydrogenase, 2-Methyl-1-hydroxypropyl-ThPP transforming (EC 1.2.4.4), encoded by stq:Spith_2022.
- HMG-CoA ⇌ 3-Methylglutaconyl-CoA + H2O in the cytosol. (S)-3-Hydroxy-3-Methylglutaryl-Coa Hydro-Lyase (Trans-3-Methylglutaconyl-Coa-Forming) (EC 4.2.1.18), no gene assigned.